One subsystem of AGORA2 Enterococcus faecalis TX4000, a genome-scale metabolic model of Enterococcus faecalis TX4000, version 2.01: 175 reactions and 62 genes (part 1 of 2).

reaction | equation | compartment | EC | gene rule | PMID
14-methyl-hexa-decanoyl-ACP[acyl-carrier-protein] transferase | 14-methyl-hexa-decanoyl-ACP + Coenzyme A <-> acyl carrier protein + fa12coa,Anteiso-C17:0 CoA Anteisoheptadecanoyl-CoA | cytosol | 2.3.1.180 | WP_002384023.1 or HMPREF9496_RS04435 | -
2-methylbutanoyl-CoA[acyl-carrier-protein] transferase | 2-methylbutanoyl-CoA(4-) + acyl carrier protein <-> 2-methylbutanoyl-ACP,2-methylbutyryl-ACP + Coenzyme A | cytosol | 2.3.1.180 | WP_002384023.1 or HMPREF9496_RS04435 | -
12-methyl-tetra-decanoyl-ACP[acyl-carrier-protein] transferase | 12-methyl-tetra-decanoyl-ACP + Coenzyme A <-> acyl carrier protein + fa4coa,Anteiso-C15:0 CoA Anteisopentadecanoyl-CoA | cytosol | 2.3.1.180 | WP_002384023.1 or HMPREF9496_RS04435 | -
2-methylpropionyl-CoA[acyl-carrier-protein] transferase | acyl carrier protein + isobutyryl-CoA(4-) <-> 2-methylpropionyl-ACP,isobutyryl-ACP + Coenzyme A | cytosol | 2.3.1.180 | WP_002384023.1 or HMPREF9496_RS04435 | -
14-methyl-pentadecanoyl-ACP[acyl-carrier-protein] transferase | 14-methyl-pentadecanoyl-ACP + Coenzyme A <-> acyl carrier protein + fa6coa,Iso-C16:0 CoA Isohexadecanoyl-CoA | cytosol | 2.3.1.180 | HMPREF9496_RS04435 or WP_002384023.1 | -
15-methyl-hexa-decanoyl-ACP[acyl-carrier-protein] transferase | 15-methyl-hexa-decanoyl-ACP + Coenzyme A <-> acyl carrier protein + fa11coa, Iso-C17:0 CoA Isoheptadecanoyl-CoA | cytosol | 2.3.1.180 | HMPREF9496_RS04435 or WP_002384023.1 | -
13-methyl-tetra-decanoyl-ACP[acyl-carrier-protein] transferase | 13-methyl-tetra-decanoyl-ACP + Coenzyme A <-> acyl carrier protein + fa3coa,Iso-C15:0 CoA Isopentadecanoyl-CoA | cytosol | 2.3.1.180 | WP_002384023.1 or HMPREF9496_RS04435 | -
12-methyl-tridecanoyl-ACP[acyl-carrier-protein] transferase | 12-methyl-tridecanoyl-ACP + Coenzyme A <-> acyl carrier protein + fa1coa,Iso-C14:0 CoA Isotetradecanoyl-CoA | cytosol | 2.3.1.180 | HMPREF9496_RS04435 or WP_002384023.1 | -
3-methylbutanoyl-CoA[acyl-carrier-protein] transferase | acyl carrier protein + Isovaleryl-CoA <-> 3-methylbutanoyl-ACP,isovaleryl-ACP + Coenzyme A | cytosol | 2.3.1.180 | HMPREF9496_RS04435 or WP_002384023.1 | -
hexadecanoyl-ACP[acyl-carrier-protein] transferase | Coenzyme A + Palmitoyl-ACP (n-C16:0ACP) <-> acyl carrier protein + Palmitoyl-CoA (n-C16:0CoA) | cytosol | 2.3.1.180 | HMPREF9496_RS04435 or WP_002384023.1 | -
stearyl-ACP[acyl-carrier-protein] transferase | Coenzyme A + Octadecanoyl-ACP (n-C18:0ACP) <-> acyl carrier protein + Stearoyl-CoA (n-C18:0CoA) | cytosol | 2.3.1.180 | HMPREF9496_RS04435 or WP_002384023.1 | -
tetradecanoyl-ACP[acyl-carrier-protein] transferase | Coenzyme A + Myristoyl-ACP (n-C14:0ACP) <-> acyl carrier protein + Tetradecanoyl-CoA (n-C14:0CoA) | cytosol | 2.3.1.180 | WP_002384023.1 or HMPREF9496_RS04435 | -
myristoyl-1-acylglycerol-3-phosphate O-acyltransferase | 1-tetradecanoyl-sn-glycerol 3-phosphate + Tetradecanoyl-CoA (n-C14:0CoA) -> Coenzyme A + 1,2-ditetradecanoyl-sn-glycerol 3-phosphate | cytosol | 2.3.1.51 | WP_002356461.1 or HMPREF9496_RS06395 | -
CDP-diacylglycerol synthetase (n-C14:0) | CTP + proton + 1,2-ditetradecanoyl-sn-glycerol 3-phosphate -> CDP-1,2-ditetradecanoylglycerol + Diphosphate | cytosol | 2.7.7.41 | WP_002359680.1 or HMPREF9496_RS07145 | -
Phosphatidylglycerol synthase (n-C14:0) | CDP-1,2-ditetradecanoylglycerol + Glycerol 3-phosphate -> CMP + proton + Phosphatidylglycerophosphate (ditetradecanoyl, n-C14:0) | cytosol | 2.7.8.5 | HMPREF9496_RS16580 or WP_002365382.1 | -
phosphatidylglycerol phosphate phosphatase (n-C14:0) | Water + Phosphatidylglycerophosphate (ditetradecanoyl, n-C14:0) -> Phosphatidylglycerol (ditetradecanoyl, n-C14:0) + hydrogenphosphate | cytosol | 3.1.3.27 | WP_002355457.1 | -
myristoyl-cardiolipin synthase | 2 Phosphatidylglycerol (ditetradecanoyl, n-C14:0) <-> cardiolipin (tetratetradecanoyl, n-C14:0) + Glycerol | cytosol | 2.7.8.- | HMPREF9496_RS05710 or HMPREF9496_RS11660 | -
palmitoyl-cardiolipin synthase | 2 Phosphatidylglycerol (dihexadecanoyl, n-C16:0) <-> cardiolipin (tetrahexadecanoyl, n-C16:0) + Glycerol | cytosol | 2.7.8.- | HMPREF9496_RS11660 or HMPREF9496_RS05710 | -
stearoyl-cardiolipin synthase | 2 Phosphatidylglycerol (dioctadecanoyl, n-C18:0) <-> cardiolipin (tetraoctadecanoyl, n-C18:0) + Glycerol | cytosol | 2.7.8.- | HMPREF9496_RS05710 or HMPREF9496_RS11660 | -
anteisopentadecanoyl-cardiolipin synthase | 2 Phosphatidylglycerol (12-methyl-tetradecanoyl, anteiso-C15) <-> cardiolipin (12-methyl-tetradecanoyl, anteiso-C15) + Glycerol | cytosol | 2.7.8.- | HMPREF9496_RS11660 or HMPREF9496_RS05710 | -
anteisoheptadecanoyl-cardiolipin synthase | 2 Phosphatidylglycerol (14-methyl-hexadecanoyl, anteiso-C17) <-> cardiolipin (14-methyl-hexadecanoyl, anteiso-C17) + Glycerol | cytosol | 2.7.8.- | HMPREF9496_RS05710 or HMPREF9496_RS11660 | -
isotetradecanoyl-cardiolipin synthase | 2 Phosphatidylglycerol (12-methyltridecanoyl, iso-C14) <-> cardiolipin (12-methyl-tridecanoyl, iso-C14) + Glycerol | cytosol | 2.7.8.- | HMPREF9496_RS05710 or HMPREF9496_RS11660 | -
isopentadecanoyl-cardiolipin synthase | 2 Phosphatidylglycerol (13-methyltetradecanoyl, iso-C15) <-> cardiolipin (13-methyl-tetradecanoyl, iso-C15) + Glycerol | cytosol | 2.7.8.- | HMPREF9496_RS11660 or HMPREF9496_RS05710 | -
isohexadecanoyl-cardiolipin synthase | 2 Phosphatidylglycerol (14-methylpentadecanoyl, iso-C16) <-> cardiolipin (14-methyl-pentadecanoyl, iso-C16) + Glycerol | cytosol | 2.7.8.- | HMPREF9496_RS05710 or HMPREF9496_RS11660 | -
isoheptadecanoyl-cardiolipin synthase | 2 Phosphatidylglycerol (15-methyl-hexadecanoyl, iso-C17) <-> cardiolipin (15-methyl-hexadecanoyl, iso-C17) + Glycerol | cytosol | 2.7.8.- | HMPREF9496_RS11660 or HMPREF9496_RS05710 | -
Glycerol dehydrogenase | Glycerol + Nicotinamide adenine dinucleotide -> glycerone + proton + Nicotinamide adenine dinucleotide - reduced | cytosol | 1.1.1.6 | (WP_002363858.1 or HMPREF9496_RS08745 or WP_002385042.1 or HMPREF9496_RS16610 or HMPREF9496_RS09395) or (HMPREF9496_RS16610 or WP_002385042.1 or HMPREF9496_RS09395 or WP_002363858.1 or HMPREF9496_RS08745) | -
Glycerol Kinase | ATP + Glycerol -> ADP + Glycerol 3-phosphate + proton | cytosol | 2.7.1.30 | WP_002357138.1 or HMPREF9496_RS13555 | -
glycerol-3-phosphate acyltransferase (C12:0) | Dodecanoyl-ACP (n-C12:0ACP) + Glycerol 3-phosphate -> 1-acyl-sn-glycerol 3-phosphate(2-) + acyl carrier protein | cytosol | 2.3.1.15 | WP_002360243.1 or (HMPREF9496_RS16765 and HMPREF9496_RS11505) | -
1-tetradecanoyl-sn-glycerol 3-phosphate O-acyltransferase (n-C12:0) | 1-acyl-sn-glycerol 3-phosphate(2-) + Dodecanoyl-ACP (n-C12:0ACP) -> acyl carrier protein + 1,2-didodecanoyl-sn-glycerol 3-phosphate | cytosol | 2.3.1.51 | WP_002356461.1 or HMPREF9496_RS06395 | -
CDP-diacylglycerol synthetase (n-C12:0) | CTP + proton + 1,2-didodecanoyl-sn-glycerol 3-phosphate -> CDP-1,2-didodecanoylglycerol + Diphosphate | cytosol | 2.7.7.41 | WP_002359680.1 or HMPREF9496_RS07145 | -
Phosphatidylglycerol synthase (n-C12:0) | CDP-1,2-didodecanoylglycerol + Glycerol 3-phosphate -> CMP + proton + Phosphatidylglycerophosphate (didodecanoyl, n-C12:0) | cytosol | 2.7.8.5 | WP_002365382.1 or HMPREF9496_RS16580 | -
phosphatidylglycerol phosphate phosphatase (n-C14:0) | Water + Phosphatidylglycerophosphate (didodecanoyl, n-C12:0) -> Phosphatidylglycerol (didodecanoyl, n-C12:0) + hydrogenphosphate | cytosol | 3.1.3.27 | WP_002355457.1 | -
Lysophospholipase L1 (2-acylglycerophosphotidate, n-C12:0) | 1-acyl-sn-glycerol 3-phosphate(2-) + Water -> laurate + Glycerol 3-phosphate + proton | cytosol | 3.1.1.5 | WP_002384814.1 or HMPREF9496_RS04330 or HMPREF9496_RS14620 | -
glycerol-3-phosphate acyltransferase (C14:0) | Glycerol 3-phosphate + Myristoyl-ACP (n-C14:0ACP) -> 1-tetradecanoyl-sn-glycerol 3-phosphate + acyl carrier protein | cytosol | 2.3.1.15 | WP_002360243.1 or (HMPREF9496_RS16765 and HMPREF9496_RS11505) | -
1-tetradecanoyl-sn-glycerol 3-phosphate O-acyltransferase (n-C14:0) | 1-tetradecanoyl-sn-glycerol 3-phosphate + Myristoyl-ACP (n-C14:0ACP) -> acyl carrier protein + 1,2-ditetradecanoyl-sn-glycerol 3-phosphate | cytosol | 2.3.1.51 | WP_002356461.1 or HMPREF9496_RS06395 | -
Lysophospholipase L1 (2-acylglycerophosphotidate, n-C14:0) | 1-tetradecanoyl-sn-glycerol 3-phosphate + Water -> Glycerol 3-phosphate + proton + tetradecanoate (n-C14:0) | cytosol | 3.1.1.5 | HMPREF9496_RS14620 or HMPREF9496_RS04330 or WP_002384814.1 | -
glycerol-3-phosphate acyltransferase (C14:1) | Glycerol 3-phosphate + cis-tetradec-7-enoyl-[acyl-carrier protein] (n-C14:1) -> 1-tetradec-7-enoyl-sn-glycerol 3-phosphate + acyl carrier protein | cytosol | 2.3.1.15 | WP_002360243.1 or (HMPREF9496_RS11505 and HMPREF9496_RS16765) | -
1-tetradec-7-enoyl-sn-glycerol 3-phosphate O-acyltransferase (n-C14:1) | 1-tetradec-7-enoyl-sn-glycerol 3-phosphate + cis-tetradec-7-enoyl-[acyl-carrier protein] (n-C14:1) -> acyl carrier protein + 1,2-ditetradec-7-enoyl-sn-glycerol 3-phosphate | cytosol | 2.3.1.51 | WP_002356461.1 or HMPREF9496_RS06395 | -
CDP-diacylglycerol synthetase (n-C14:1) | CTP + proton + 1,2-ditetradec-7-enoyl-sn-glycerol 3-phosphate -> CDP-1,2-ditetradec-7-enoylglycerol + Diphosphate | cytosol | 2.7.7.41 | WP_002359680.1 or HMPREF9496_RS07145 | -
Phosphatidylglycerol synthase (n-C14:1) | CDP-1,2-ditetradec-7-enoylglycerol + Glycerol 3-phosphate -> CMP + proton + Phosphatidylglycerophosphate (ditetradec-7-enoyl, n-C14:1) | cytosol | 2.7.8.5 | HMPREF9496_RS16580 or WP_002365382.1 | -
phosphatidylglycerol phosphate phosphatase (n-C14:1) | Water + Phosphatidylglycerophosphate (ditetradec-7-enoyl, n-C14:1) -> Phosphatidylglycerol (ditetradec-7-enoyl, n-C14:1) + hydrogenphosphate | cytosol | 3.1.3.27 | WP_002355457.1 | -
Lysophospholipase L1 (2-acylglycerophosphotidate, n-C14:1) | 1-tetradec-7-enoyl-sn-glycerol 3-phosphate + Water -> Glycerol 3-phosphate + proton + tetradecenoate (n-C14:1) | cytosol | 3.1.1.5 | WP_002384814.1 or HMPREF9496_RS04330 or HMPREF9496_RS14620 | -
glycerol-3-phosphate acyltransferase (C16:0) | Glycerol 3-phosphate + Palmitoyl-ACP (n-C16:0ACP) -> 1-hexadecanoyl-sn-glycerol 3-phosphate + acyl carrier protein | cytosol | 2.3.1.15 | WP_002360243.1 or (HMPREF9496_RS11505 and HMPREF9496_RS16765) | -
palmitoyl-1-acylglycerol-3-phosphate O-acyltransferase | 1-hexadecanoyl-sn-glycerol 3-phosphate + Palmitoyl-CoA (n-C16:0CoA) -> Coenzyme A + 1,2-dihexadecanoyl-sn-glycerol 3-phosphate | cytosol | 2.3.1.51 | WP_002356461.1 or HMPREF9496_RS06395 | -
CDP-diacylglycerol synthetase (n-C16:0) | CTP + proton + 1,2-dihexadecanoyl-sn-glycerol 3-phosphate -> CDP-1,2-dihexadecanoylglycerol + Diphosphate | cytosol | 2.7.7.41 | WP_002359680.1 or HMPREF9496_RS07145 | -
Phosphatidylglycerol synthase (n-C16:0) | CDP-1,2-dihexadecanoylglycerol + Glycerol 3-phosphate -> CMP + proton + Phosphatidylglycerophosphate (dihexadecanoyl, n-C16:0) | cytosol | 2.7.8.5 | HMPREF9496_RS16580 or WP_002365382.1 | -
phosphatidylglycerol phosphate phosphatase (n-C16:0) | Water + Phosphatidylglycerophosphate (dihexadecanoyl, n-C16:0) -> Phosphatidylglycerol (dihexadecanoyl, n-C16:0) + hydrogenphosphate | cytosol | 3.1.3.27 | WP_002355457.1 | -
1-hexadecanoyl-sn-glycerol 3-phosphate O-acyltransferase (n-C16:0) | 1-hexadecanoyl-sn-glycerol 3-phosphate + Palmitoyl-ACP (n-C16:0ACP) -> acyl carrier protein + 1,2-dihexadecanoyl-sn-glycerol 3-phosphate | cytosol | 2.3.1.51 | WP_002356461.1 or HMPREF9496_RS06395 | -
Lysophospholipase L1 (2-acylglycerophosphotidate, n-C16:0) | 1-hexadecanoyl-sn-glycerol 3-phosphate + Water -> Glycerol 3-phosphate + proton + Hexadecanoate (n-C16:0) | cytosol | 3.1.1.5 | HMPREF9496_RS14620 or HMPREF9496_RS04330 or WP_002384814.1 | -
glycerol-3-phosphate acyltransferase (C16:1) | Glycerol 3-phosphate + cis-hexadec-9-enoyl-[acyl-carrier protein] (n-C16:1) -> 1-hexadec-9-enoyl-sn-glycerol 3-phosphate + acyl carrier protein | cytosol | 2.3.1.15 | WP_002360243.1 or (HMPREF9496_RS16765 and HMPREF9496_RS11505) | -
1-hexadec-7-enoyl-sn-glycerol 3-phosphate O-acyltransferase (n-C16:1) | 1-hexadec-9-enoyl-sn-glycerol 3-phosphate + cis-hexadec-9-enoyl-[acyl-carrier protein] (n-C16:1) -> acyl carrier protein + 1,2-dihexadec-9-enoyl-sn-glycerol 3-phosphate | cytosol | 2.3.1.51 | WP_002356461.1 or HMPREF9496_RS06395 | -
CDP-diacylglycerol synthetase (n-C16:1) | CTP + proton + 1,2-dihexadec-9-enoyl-sn-glycerol 3-phosphate -> CDP-1,2-dihexadec-9-enoylglycerol + Diphosphate | cytosol | 2.7.7.41 | WP_002359680.1 or HMPREF9496_RS07145 | -
Phosphatidylglycerol synthase (n-C16:1) | CDP-1,2-dihexadec-9-enoylglycerol + Glycerol 3-phosphate -> CMP + proton + Phosphatidylglycerophosphate (dihexadec-9-enoyl, n-C16:1) | cytosol | 2.7.8.5 | WP_002365382.1 or HMPREF9496_RS16580 | -
phosphatidylglycerol phosphate phosphatase (n-C16:1) | Water + Phosphatidylglycerophosphate (dihexadec-9-enoyl, n-C16:1) -> Phosphatidylglycerol (dihexadec-9-enoyl, n-C16:1) + hydrogenphosphate | cytosol | 3.1.3.27 | WP_002355457.1 | -
Lysophospholipase L1 (2-acylglycerophosphotidate, n-C16:1) | 1-hexadec-9-enoyl-sn-glycerol 3-phosphate + Water -> Glycerol 3-phosphate + proton + Hexadecenoate (n-C16:1) | cytosol | 3.1.1.5 | HMPREF9496_RS14620 or HMPREF9496_RS04330 or WP_002384814.1 | -
glycerol-3-phosphate acyltransferase (C18:0) | Glycerol 3-phosphate + Octadecanoyl-ACP (n-C18:0ACP) -> 1-octadecanoyl-sn-glycerol 3-phosphate + acyl carrier protein | cytosol | 2.3.1.15 | WP_002360243.1 or (HMPREF9496_RS11505 and HMPREF9496_RS16765) | -
stearoyl-1-acylglycerol-3-phosphate O-acyltransferase | 1-octadecanoyl-sn-glycerol 3-phosphate + Stearoyl-CoA (n-C18:0CoA) -> Coenzyme A + 1,2-dioctadecanoyl-sn-glycerol 3-phosphate | cytosol | 2.3.1.51 | WP_002356461.1 or HMPREF9496_RS06395 | -
CDP-diacylglycerol synthetase (n-C18:0) | CTP + proton + 1,2-dioctadecanoyl-sn-glycerol 3-phosphate -> CDP-1,2-dioctadecanoylglycerol + Diphosphate | cytosol | 2.7.7.41 | HMPREF9496_RS07145 or WP_002359680.1 | -
Phosphatidylglycerol synthase (n-C18:0) | CDP-1,2-dioctadecanoylglycerol + Glycerol 3-phosphate -> CMP + proton + Phosphatidylglycerophosphate (dioctadecanoyl, n-C18:0) | cytosol | 2.7.8.5 | HMPREF9496_RS16580 or WP_002365382.1 | -
phosphatidylglycerol phosphate phosphatase (n-C18:0) | Water + Phosphatidylglycerophosphate (dioctadecanoyl, n-C18:0) -> Phosphatidylglycerol (dioctadecanoyl, n-C18:0) + hydrogenphosphate | cytosol | 3.1.3.27 | WP_002355457.1 | -
Phosphatidylserine syntase (n-C18:0) | CDP-1,2-dioctadecanoylglycerol + L-serine -> CMP + proton + phosphatidylserine (dioctadecanoyl, n-C18:0) | cytosol | 2.7.8.8 | - | -
Phosphatidylserine decarboxylase (n-C18:0) | proton + phosphatidylserine (dioctadecanoyl, n-C18:0) -> Carbon dioxide + phosphatidylethanolamine (dioctadecanoyl, n-C18:0) | cytosol | 4.1.1.65 | - | -
Phosphatidate phosphatase (n-C18:0) | Water + 1,2-dioctadecanoyl-sn-glycerol 3-phosphate -> 1,2-Diacyl-sn-glycerol (dioctadecanoyl, n-C18:0) + hydrogenphosphate | cytosol | 3.1.3.4 | - | -
diacylglycerol kinase (n-C18:0) | 1,2-Diacyl-sn-glycerol (dioctadecanoyl, n-C18:0) + ATP -> ADP + proton + 1,2-dioctadecanoyl-sn-glycerol 3-phosphate | cytosol | 2.7.1.107 | WP_002356498.1 or HMPREF9496_RS07525 or WP_002385451.1 or WP_002355572.1 or WP_002362556.1 | -
1-octadecanoyl-sn-glycerol 3-phosphate O-acyltransferase (n-C18:0) | 1-octadecanoyl-sn-glycerol 3-phosphate + Octadecanoyl-ACP (n-C18:0ACP) -> acyl carrier protein + 1,2-dioctadecanoyl-sn-glycerol 3-phosphate | cytosol | 2.3.1.51 | HMPREF9496_RS06395 or WP_002356461.1 | -
Lysophospholipase L1 (2-acylglycerophosphotidate, n-C18:0) | 1-octadecanoyl-sn-glycerol 3-phosphate + Water -> Glycerol 3-phosphate + proton + octadecanoate (n-C18:0) | cytosol | 3.1.1.5 | WP_002384814.1 or HMPREF9496_RS14620 or HMPREF9496_RS04330 | -
glycerol-3-phosphate acyltransferase (C18:1) | Glycerol 3-phosphate + cis-octadec-11-enoyl-[acyl-carrier protein] (n-C18:1) -> 1-octadec-11-enoyl-sn-glycerol 3-phosphate + acyl carrier protein | cytosol | 2.3.1.15 | WP_002360243.1 or (HMPREF9496_RS16765 and HMPREF9496_RS11505) | -
1-octadec-7-enoyl-sn-glycerol 3-phosphate O-acyltransferase (n-C18:1) | 1-octadec-11-enoyl-sn-glycerol 3-phosphate + cis-octadec-11-enoyl-[acyl-carrier protein] (n-C18:1) -> acyl carrier protein + 1,2-dioctadec-11-enoyl-sn-glycerol 3-phosphate | cytosol | 2.3.1.51 | WP_002356461.1 or HMPREF9496_RS06395 | -
CDP-diacylglycerol synthetase (n-C18:1) | CTP + proton + 1,2-dioctadec-11-enoyl-sn-glycerol 3-phosphate -> CDP-1,2-dioctadec-11-enoylglycerol + Diphosphate | cytosol | 2.7.7.41 | WP_002359680.1 or HMPREF9496_RS07145 | -
Phosphatidylglycerol synthase (n-C18:1) | CDP-1,2-dioctadec-11-enoylglycerol + Glycerol 3-phosphate -> CMP + proton + Phosphatidylglycerophosphate (dioctadec-11-enoyl, n-C18:1) | cytosol | 2.7.8.5 | WP_002365382.1 or HMPREF9496_RS16580 | -
phosphatidylglycerol phosphate phosphatase (n-C18:1) | Water + Phosphatidylglycerophosphate (dioctadec-11-enoyl, n-C18:1) -> Phosphatidylglycerol (dioctadec-11-enoyl, n-C18:1) + hydrogenphosphate | cytosol | 3.1.3.27 | WP_002355457.1 | -
Lysophospholipase L1 (2-acylglycerophosphotidate, n-C18:1) | 1-octadec-11-enoyl-sn-glycerol 3-phosphate + Water -> Glycerol 3-phosphate + proton + octadecenoate (n-C18:1) | cytosol | 3.1.1.5 | HMPREF9496_RS14620 or HMPREF9496_RS04330 or WP_002384814.1 | -
anteisopentadecanoyl-glycerol-3-phosphate O-acyltransferase | fa4coa,Anteiso-C15:0 CoA Anteisopentadecanoyl-CoA + Glycerol 3-phosphate + proton -> 1-anteisopentadecanoyl-sn-glycerol 3-phosphate (12-methyl-tetradecanoyl, anteiso-C15) + Coenzyme A | cytosol | 2.3.1.15 | WP_002360243.1 or (HMPREF9496_RS11505 and HMPREF9496_RS16765) | -
anteisopentadecanoyl-1-acylglycerol-3-phosphate O-acyltransferase | 1-anteisopentadecanoyl-sn-glycerol 3-phosphate (12-methyl-tetradecanoyl, anteiso-C15) + fa4coa,Anteiso-C15:0 CoA Anteisopentadecanoyl-CoA -> Coenzyme A + proton + 1,2-dianteisopentadecanoyl-sn-glycerol 3-phosphate (12-methyl-tetradecanoyl, anteiso-C15) | cytosol | 2.3.1.51 | HMPREF9496_RS06395 or WP_002356461.1 | -
anteisopentadecanoyl-phosphatidate cytidylyltransferase | CTP + proton + 1,2-dianteisopentadecanoyl-sn-glycerol 3-phosphate (12-methyl-tetradecanoyl, anteiso-C15) -> CDP-1,2-dianteisopentadecanoylglycerol (12-methyl-tetradecanoyl, anteiso-C15) + Diphosphate | cytosol | 2.7.7.41 | HMPREF9496_RS07145 or WP_002359680.1 | -
anteisopentadecanoyl-CDPdiacylglycerolsn-glycerol-3-phosphate 3-phosphatidyltransferase | CDP-1,2-dianteisopentadecanoylglycerol (12-methyl-tetradecanoyl, anteiso-C15) + Glycerol 3-phosphate -> CMP + proton + Phosphatidylglycerophosphate (12-methyl-tetradecanoyl, anteiso-C15) | cytosol | 2.7.8.5 | HMPREF9496_RS16580 or WP_002365382.1 | -
anteisopentadecanoyl-Phosphatidylglycerophosphate phosphohydrolase | Water + Phosphatidylglycerophosphate (12-methyl-tetradecanoyl, anteiso-C15) -> Phosphatidylglycerol (12-methyl-tetradecanoyl, anteiso-C15) + hydrogenphosphate | cytosol | 3.1.3.27 | WP_002355457.1 | -
anteisoheptadecanoyl-glycerol-3-phosphate O-acyltransferase | fa12coa,Anteiso-C17:0 CoA Anteisoheptadecanoyl-CoA + Glycerol 3-phosphate -> 1-anteisoheptadecanoyl-sn-glycerol 3-phosphate (14-methyl-hexadecanoyl, anteiso-C17) + Coenzyme A | cytosol | 2.3.1.15 | WP_002360243.1 or (HMPREF9496_RS11505 and HMPREF9496_RS16765) | -
anteisoheptadecanoyl-1-acylglycerol-3-phosphate O-acyltransferase | 1-anteisoheptadecanoyl-sn-glycerol 3-phosphate (14-methyl-hexadecanoyl, anteiso-C17) + fa12coa,Anteiso-C17:0 CoA Anteisoheptadecanoyl-CoA -> Coenzyme A + 1,2-dianteisoheptadecanoyl-sn-glycerol 3-phosphate (14-methyl-hexadecanoyl, anteiso-C17) | cytosol | 2.3.1.51 | HMPREF9496_RS06395 or WP_002356461.1 | -
anteisoheptadecanoyl-phosphatidate cytidylyltransferase | CTP + proton + 1,2-dianteisoheptadecanoyl-sn-glycerol 3-phosphate (14-methyl-hexadecanoyl, anteiso-C17) -> CDP-1,2-dianteisoheptadecanoylglycerol (14-methyl-hexadecanoyl, anteiso-C17) + Diphosphate | cytosol | 2.7.7.41 | HMPREF9496_RS07145 or WP_002359680.1 | -
anteisoheptadecanoyl-CDPdiacylglycerolsn-glycerol-3-phosphate 3-phosphatidyltransferase | CDP-1,2-dianteisoheptadecanoylglycerol (14-methyl-hexadecanoyl, anteiso-C17) + Glycerol 3-phosphate -> CMP + proton + Phosphatidylglycerophosphate (14-methyl-hexadecanoyl, anteiso-C17) | cytosol | 2.7.8.5 | HMPREF9496_RS16580 or WP_002365382.1 | -
anteisoheptadecanoyl-Phosphatidylglycerophosphate phosphohydrolase | Water + Phosphatidylglycerophosphate (14-methyl-hexadecanoyl, anteiso-C17) -> Phosphatidylglycerol (14-methyl-hexadecanoyl, anteiso-C17) + hydrogenphosphate | cytosol | 3.1.3.27 | WP_002355457.1 | -
anteisoheptadecanoyl-CDPdiacylglycerol-serine O-phosphatidyltransferase | CDP-1,2-dianteisoheptadecanoylglycerol (14-methyl-hexadecanoyl, anteiso-C17) + L-serine -> CMP + proton + Phosphatidylserine (14-methyl-hexadecanoyl, anteiso-C17) | cytosol | 2.7.8.8 | - | -
anteisoheptadecanoyl-phosphatidylserine decarboxylase | proton + Phosphatidylserine (14-methyl-hexadecanoyl, anteiso-C17) -> Carbon dioxide + Phosphatidylethanolamine (14-methyl-hexadecanoyl, anteiso-C17) | cytosol | 4.1.1.65 | - | -
anteisoheptadecanoyl-phosphatidic acid phosphatase | Water + 1,2-dianteisoheptadecanoyl-sn-glycerol 3-phosphate (14-methyl-hexadecanoyl, anteiso-C17) -> 1,2-Dianteisoheptadecanoyl-sn-glycerol + hydrogenphosphate | cytosol | 3.1.3.4 | - | -
anteisoheptadecanoyl-UDP-glucosyltransferase (monoglucosyl) | 1,2-Dianteisoheptadecanoyl-sn-glycerol + UDPglucose <-> proton + Monoglucosyl-1,2 dianteisoheptadecanoylglycerol + UDP | cytosol | - | - | -
anteisoheptadecanoyl-UDP-glucosyltransferase (diglucosyl) | Monoglucosyl-1,2 dianteisoheptadecanoylglycerol + UDPglucose <-> Diglucosyl-1,2 dianteisoheptadecanoylglycerol + proton + UDP | cytosol | - | - | -
anteisoheptadecanoyl-Diacylglycerol kinase | 1,2-Dianteisoheptadecanoyl-sn-glycerol + ATP -> ADP + proton + 1,2-dianteisoheptadecanoyl-sn-glycerol 3-phosphate (14-methyl-hexadecanoyl, anteiso-C17) | cytosol | 2.7.1.107 | WP_002385451.1 or WP_002355572.1 or WP_002362556.1 or WP_002356498.1 or HMPREF9496_RS07525 | -
isotetradecanoyl-glycerol-3-phosphate O-acyltransferase | Glycerol 3-phosphate + proton + fa1coa,Iso-C14:0 CoA Isotetradecanoyl-CoA -> 1-isotetradecanoyl-sn-glycerol 3-phosphate (12-methyl-tridecanoyl, iso-C14) + Coenzyme A | cytosol | 2.3.1.15 | WP_002360243.1 or (HMPREF9496_RS11505 and HMPREF9496_RS16765) | -
isotetradecanoyl-1-acylglycerol-3-phosphate O-acyltransferase | 1-isotetradecanoyl-sn-glycerol 3-phosphate (12-methyl-tridecanoyl, iso-C14) + fa1coa,Iso-C14:0 CoA Isotetradecanoyl-CoA -> Coenzyme A + proton + 1,2-diisotetradecanoyl-sn-glycerol 3-phosphate (12-methyl-tridecanoyl, iso-C14) | cytosol | 2.3.1.51 | HMPREF9496_RS06395 or WP_002356461.1 | -

Subsystem: Glycerophospholipid metabolism